A KEGG organism pathway
Organism: Synechocystis sp. PCC 6803 GT-S (Prokaryotes > Bacteria > Cyanobacteriota > Synechocystis)
Genes are placed on KEGG's reference pathway by orthology. The organism may not use every step.

Reaction sequence 1:
Step 1: 5-Phospho-alpha-D-ribose 1-diphosphate + L-Glutamine => 5-Phosphoribosylamine. 5-Phosphoribosylamine + Diphosphate + L-Glutamate <=> L-Glutamine + 5-Phospho-alpha-D-ribose 1-diphosphate + H2O (R01072, EC 2.4.2.14). Catalysed by amidophosphoribosyltransferase: purF (SYNGTS_2168).
Step 2: 5-Phosphoribosylamine => 5'-Phosphoribosylglycinamide. ATP + 5-Phosphoribosylamine + Glycine <=> ADP + Orthophosphate + 5'-Phosphoribosylglycinamide (R04144, EC 6.3.4.13). Catalysed by phosphoribosylamine---glycine ligase: purD (SYNGTS_1751).
Step 3: 5'-Phosphoribosylglycinamide => 5'-Phosphoribosyl-N-formylglycinamide. 10-Formyltetrahydrofolate + 5'-Phosphoribosylglycinamide <=> Tetrahydrofolate + 5'-Phosphoribosyl-N-formylglycinamide (R04325, EC 2.1.2.2). Catalysed by phosphoribosylglycinamide formyltransferase 1: purN (SYNGTS_2349). Alternatively: Formate + ATP + 5'-Phosphoribosylglycinamide <=> ADP + Orthophosphate + 5'-Phosphoribosyl-N-formylglycinamide (R06974, EC 6.3.1.21). Catalysed by phosphoribosylglycinamide formyltransferase 2: purT (SYNGTS_1227).
Step 4: 5'-Phosphoribosyl-N-formylglycinamide => 2-(Formamido)-N1-(5'-phosphoribosyl)acetamidine. ATP + 5'-Phosphoribosyl-N-formylglycinamide + L-Glutamine + H2O <=> ADP + Orthophosphate + 2-(Formamido)-N1-(5'-phosphoribosyl)acetamidine + L-Glutamate (R04463, EC 6.3.5.3). Catalysed by phosphoribosylformylglycinamidine synthase subunit PurS: slr0519 (SYNGTS_2636); phosphoribosylformylglycinamidine synthase subunit PurQ / glutaminase: purL (SYNGTS_2637); phosphoribosylformylglycinamidine synthase subunit PurL: purL (SYNGTS_0068).
Step 5: 2-(Formamido)-N1-(5'-phosphoribosyl)acetamidine => Aminoimidazole ribotide. ATP + 2-(Formamido)-N1-(5'-phosphoribosyl)acetamidine <=> ADP + Orthophosphate + Aminoimidazole ribotide (R04208, EC 6.3.3.1). Catalysed by phosphoribosylformylglycinamidine cyclo-ligase: purM (SYNGTS_2559).
Step 6: Aminoimidazole ribotide => 5-Carboxyamino-1-(5-phospho-D-ribosyl)imidazole. ATP + Aminoimidazole ribotide + HCO3- <=> ADP + Orthophosphate + 5-Carboxyamino-1-(5-phospho-D-ribosyl)imidazole (R07404, EC 6.3.4.18). Catalysed by 5-(carboxyamino)imidazole ribonucleotide synthase: purK (SYNGTS_3138).
Step 7: 5-Carboxyamino-1-(5-phospho-D-ribosyl)imidazole <=> 1-(5-Phospho-D-ribosyl)-5-amino-4-imidazolecarboxylate (R07405, EC 5.4.99.18). Catalysed by 5-(carboxyamino)imidazole ribonucleotide mutase: purE (SYNGTS_2885).
Step 8: 1-(5-Phospho-D-ribosyl)-5-amino-4-imidazolecarboxylate <=> 1-(5'-Phosphoribosyl)-5-amino-4-(N-succinocarboxamide)-imidazole. ATP + 1-(5-Phospho-D-ribosyl)-5-amino-4-imidazolecarboxylate + L-Aspartate <=> ADP + Orthophosphate + 1-(5'-Phosphoribosyl)-5-amino-4-(N-succinocarboxamide)-imidazole (R04591, EC 6.3.2.6). Catalysed by phosphoribosylaminoimidazole-succinocarboxamide synthase: purC (SYNGTS_0937).
Step 9: 1-(5'-Phosphoribosyl)-5-amino-4-(N-succinocarboxamide)-imidazole <=> 1-(5'-Phosphoribosyl)-5-amino-4-imidazolecarboxamide. 1-(5'-Phosphoribosyl)-5-amino-4-(N-succinocarboxamide)-imidazole <=> Fumarate + 1-(5'-Phosphoribosyl)-5-amino-4-imidazolecarboxamide (R04559, EC 4.3.2.2). Catalysed by adenylosuccinate lyase: purB (SYNGTS_1910).
Step 10: 1-(5'-Phosphoribosyl)-5-amino-4-imidazolecarboxamide => 1-(5'-Phosphoribosyl)-5-formamido-4-imidazolecarboxamide. 10-Formyltetrahydrofolate + 1-(5'-Phosphoribosyl)-5-amino-4-imidazolecarboxamide <=> Tetrahydrofolate + 1-(5'-Phosphoribosyl)-5-formamido-4-imidazolecarboxamide (R04560, EC 2.1.2.3). Catalysed by phosphoribosylaminoimidazolecarboxamide formyltransferase / IMP cyclohydrolase: purH (SYNGTS_3155).
Step 11: 1-(5'-Phosphoribosyl)-5-formamido-4-imidazolecarboxamide <=> IMP. IMP + H2O <=> 1-(5'-Phosphoribosyl)-5-formamido-4-imidazolecarboxamide (R01127, EC 3.5.4.10). Catalysed by phosphoribosylaminoimidazolecarboxamide formyltransferase / IMP cyclohydrolase: purH.

Reaction sequence 2:
Step 1: IMP => Xanthosine 5'-phosphate. IMP + NAD+ + H2O <=> Xanthosine 5'-phosphate + NADH + H+ (R01130, EC 1.1.1.205). Catalysed by IMP dehydrogenase: guaB (SYNGTS_1336).
Step 2: Xanthosine 5'-phosphate => GMP. ATP + Xanthosine 5'-phosphate + Ammonia <=> AMP + Diphosphate + GMP (R01230, EC 6.3.5.2). Catalysed by GMP synthase (glutamine-hydrolysing): guaA (SYNGTS_2245). Alternatively: ATP + Xanthosine 5'-phosphate + L-Glutamine + H2O <=> AMP + Diphosphate + GMP + L-Glutamate (R01231, EC 6.3.5.2). Catalysed by GMP synthase (glutamine-hydrolysing): guaA.
Step 3: GMP <=> GDP. ATP + GMP <=> ADP + GDP (R00332, EC 2.7.4.8). Catalysed by guanylate kinase: gmk (SYNGTS_0072).
Step 4: GDP <=> GTP. ATP + GDP <=> ADP + GTP (R00330, EC 2.7.4.6). Catalysed by nucleoside-diphosphate kinase: ndkR (SYNGTS_2025).

Reaction sequence 3:
Step 1: IMP => N6-(1,2-Dicarboxyethyl)-AMP. GTP + IMP + L-Aspartate <=> GDP + Orthophosphate + N6-(1,2-Dicarboxyethyl)-AMP (R01135, EC 6.3.4.4). Catalysed by adenylosuccinate synthase: purA (SYNGTS_0744).
Step 2: N6-(1,2-Dicarboxyethyl)-AMP => AMP. N6-(1,2-Dicarboxyethyl)-AMP <=> Fumarate + AMP (R01083, EC 4.3.2.2). Catalysed by adenylosuccinate lyase: purB.
Step 3: AMP <=> ADP. ATP + AMP <=> 2 ADP (R00127, EC 2.7.4.3). Catalysed by adenylate kinase: adk (SYNGTS_0065), adk (SYNGTS_0756).
Step 4: ADP <=> ATP. ATP + NDP <=> ADP + Nucleoside triphosphate (R00331, EC 2.7.4.6). Catalysed by nucleoside-diphosphate kinase: ndkR.

Reaction sequence 4:
Step 1: ADP => dADP. dADP + Thioredoxin disulfide + H2O <=> Thioredoxin + ADP (R02017, EC 1.17.4.1). Catalysed by ribonucleoside-diphosphate reductase alpha chain: nrdA (SYNGTS_1759); ribonucleoside-diphosphate reductase beta chain: slr0591 (SYNGTS_3146).
Step 2: dADP <=> dATP. ATP + dADP <=> ADP + dATP (R01137, EC 2.7.4.6). Catalysed by nucleoside-diphosphate kinase: ndkR.
Step 3: New starting compound: GDP => dGDP. dGDP + Thioredoxin disulfide + H2O <=> GDP + Thioredoxin (R02019, EC 1.17.4.1). Catalysed by ribonucleoside-diphosphate reductase alpha chain: nrdA; ribonucleoside-diphosphate reductase beta chain: slr0591.
Step 4: dGDP <=> dGTP. ATP + dGDP <=> ADP + dGTP (R01857, EC 2.7.4.6). Catalysed by nucleoside-diphosphate kinase: ndkR.
Step 5: New starting compound: CDP => dCDP. dCDP + Thioredoxin disulfide + H2O <=> Thioredoxin + CDP (R02024, EC 1.17.4.1). Catalysed by ribonucleoside-diphosphate reductase alpha chain: nrdA; ribonucleoside-diphosphate reductase beta chain: slr0591.
Step 6: dCDP => dCTP. ATP + dCDP <=> ADP + dCTP (R02326, EC 2.7.4.6). Catalysed by nucleoside-diphosphate kinase: ndkR.
Step 7: New starting compound: UDP => dUDP. dUDP + Thioredoxin disulfide + H2O <=> Thioredoxin + UDP (R02018, EC 1.17.4.1). Catalysed by ribonucleoside-diphosphate reductase alpha chain: nrdA; ribonucleoside-diphosphate reductase beta chain: slr0591.
Step 8: dUDP => dUTP. ATP + dUDP <=> ADP + dUTP (R02331, EC 2.7.4.6). Catalysed by nucleoside-diphosphate kinase: ndkR.

Reaction sequence 5 (genes listed for only part of it):
Step 1: AMP => IMP. Reaction R00181. No gene is listed for this step.
Step 2: IMP => Inosine. IMP + H2O <=> Inosine + Orthophosphate (R01126, EC 3.1.3.5). Catalysed by 5'/3'-nucleotidase: surE (SYNGTS_0906), surE (SYNGTS_3122); 5'-nucleotidase / UDP-sugar diphosphatase: slr0306 (SYNGTS_2710).
Step 3: From the substrate of step 1: AMP => Adenosine. AMP + H2O <=> Adenosine + Orthophosphate (R00183, EC 3.1.3.5). Catalysed by 5'/3'-nucleotidase: surE; 5'-nucleotidase / UDP-sugar diphosphatase: slr0306.
Step 4: Adenosine => Inosine. Adenosine + H2O <=> Inosine + Ammonia (R01560, EC 3.5.4.4). Catalysed by purine-nucleoside/S-methyl-5'-thioadenosine phosphorylase / adenosine deaminase: slr1573 (SYNGTS_3010).
Step 5: Inosine <=> Hypoxanthine. Inosine + Orthophosphate <=> Hypoxanthine + alpha-D-Ribose 1-phosphate (R01863, EC 2.4.2.1). Catalysed by purine-nucleoside/S-methyl-5'-thioadenosine phosphorylase / adenosine deaminase: slr1573.
Step 6: Hypoxanthine => Xanthine. Reaction R01768 or R01769. No gene is listed for this step.
Step 7: Xanthine => Urate. Reaction R02103 or R02107. No gene is listed for this step.

Reaction sequence 6 (genes listed for only part of it):
Step 1: GMP => Guanosine. GMP + H2O <=> Guanosine + Orthophosphate (R01227, EC 3.1.3.5). Catalysed by 5'/3'-nucleotidase: surE; 5'-nucleotidase / UDP-sugar diphosphatase: slr0306.
Step 2: Guanosine <=> Guanine. Guanosine + Orthophosphate <=> Guanine + alpha-D-Ribose 1-phosphate (R02147, EC 2.4.2.1). Catalysed by purine-nucleoside/S-methyl-5'-thioadenosine phosphorylase / adenosine deaminase: slr1573.
Step 3: Guanine => Xanthine. Guanine + H2O <=> Xanthine + Ammonia (R01676, EC 3.5.4.3). Catalysed by guanine deaminase: sll0051 (SYNGTS_2337).
Step 4: Xanthine => Urate. Reaction R02103 or R02107. No gene is listed for this step.

Further reactions:
- D-Ribose 5-phosphate => 5-Phospho-alpha-D-ribose 1-diphosphate. ATP + D-Ribose 5-phosphate <=> AMP + 5-Phospho-alpha-D-ribose 1-diphosphate (R01049, EC 2.7.6.1). Catalysed by ribose-phosphate pyrophosphokinase: prsA (SYNGTS_2642).
- 1-(5'-Phosphoribosyl)-5-amino-4-imidazolecarboxamide <=> 5-Amino-4-imidazolecarboxyamide. 1-(5'-Phosphoribosyl)-5-amino-4-imidazolecarboxamide + Diphosphate <=> 5-Amino-4-imidazolecarboxyamide + 5-Phospho-alpha-D-ribose 1-diphosphate (R04378, EC 2.4.2.7). Catalysed by adenine phosphoribosyltransferase: apt (SYNGTS_1425).
- dAMP <=> dADP. ATP + dAMP <=> ADP + dADP (R01547, EC 2.7.4.3). Catalysed by adenylate kinase: adk.
- dAMP <=> Deoxyadenosine. dAMP + H2O <=> Deoxyadenosine + Orthophosphate (R02088, EC 3.1.3.5). Catalysed by 5'/3'-nucleotidase: surE; 5'-nucleotidase / UDP-sugar diphosphatase: slr0306.
- AMP <=> Adenine. AMP + Diphosphate <=> Adenine + 5-Phospho-alpha-D-ribose 1-diphosphate (R00190, EC 2.4.2.7). Catalysed by adenine phosphoribosyltransferase: apt.
- Adenosine <=> Adenine. Adenosine + Orthophosphate <=> Adenine + alpha-D-Ribose 1-phosphate (R01561, EC 2.4.2.1). Catalysed by purine-nucleoside/S-methyl-5'-thioadenosine phosphorylase / adenosine deaminase: slr1573.
- Xanthosine 5'-phosphate => Xanthosine. Xanthosine 5'-phosphate + H2O <=> Xanthosine + Orthophosphate (R02719, EC 3.1.3.5). Catalysed by 5'/3'-nucleotidase: surE; 5'-nucleotidase / UDP-sugar diphosphatase: slr0306.
- Urea => HCO3- + Ammonia. Urea + 2 H2O <=> HCO3- + 2 Ammonia (R13420, EC 3.5.1.5). Catalysed by urease subunit alpha: ureC (SYNGTS_0507); urease subunit beta: ureB (SYNGTS_1912); urease subunit gamma: ureA (SYNGTS_1274).
- Carbamoyl phosphate => HCO3- + Ammonia. ATP + Ammonia + HCO3- <=> ADP + Carbamoyl phosphate + H2O (R00150, EC 2.7.2.2). Catalysed by carbamate kinase: arcC (SYNGTS_3147).
- ADP => P1,P4-Bis(5'-adenosyl)tetraphosphate. ADP + ATP <=> Orthophosphate + P1,P4-Bis(5'-adenosyl)tetraphosphate (R00126, EC 2.7.7.53). Catalysed by sulfate adenylyltransferase (ADP) / ATP adenylyltransferase: sll0509 (SYNGTS_2862).
- ATP => 3',5'-Cyclic AMP. ATP <=> 3',5'-Cyclic AMP + Diphosphate (R00089, EC 4.6.1.1). Catalysed by adenylate cyclase: cyaA (SYNGTS_0393), sll1161 (SYNGTS_1250), cyaA (SYNGTS_1304).
- dGTP => dGMP. dGTP + H2O <=> dGMP + Diphosphate (R01855, EC 3.6.1.-). Catalysed by XTP/dITP diphosphohydrolase: slr0402 (SYNGTS_1961).
- dGMP <=> Deoxyguanosine. dGMP + H2O <=> Deoxyguanosine + Orthophosphate (R01968, EC 3.1.3.5). Catalysed by 5'/3'-nucleotidase: surE; 5'-nucleotidase / UDP-sugar diphosphatase: slr0306.
- dGMP <=> dGDP. ATP + dGMP <=> ADP + dGDP (R02090, EC 2.7.4.8). Catalysed by guanylate kinase: gmk.
- N6-Succino-2-amino-2'-deoxyadenylate => dZMP. N6-Succino-2-amino-2'-deoxyadenylate <=> dZMP + Fumarate (R12851, EC 4.3.2.2). Catalysed by adenylosuccinate lyase: purB.
- dZMP => dZDP. dZMP + ATP <=> dZDP + ADP (R12852, EC 2.7.4.8). Catalysed by guanylate kinase: gmk.
- dZDP => dZTP. dZDP + ATP <=> dZTP + ADP (R12853, EC 2.7.4.6). Catalysed by nucleoside-diphosphate kinase: ndkR.
- dGTP => Deoxyguanosine. dGTP + H2O <=> Deoxyguanosine + Triphosphate (R01856, EC 3.1.5.1). Catalysed by dGTPase: dgt (SYNGTS_2410).
- GTP => Guanosine 3'-diphosphate 5'-triphosphate. ATP + GTP <=> AMP + Guanosine 3'-diphosphate 5'-triphosphate (R00429, EC 2.7.6.5). Catalysed by GTP diphosphokinase / guanosine-3',5'-bis(diphosphate) 3'-diphosphatase: spoT (SYNGTS_1503).
- Guanosine 3'-diphosphate 5'-triphosphate <=> Guanosine 3',5'-bis(diphosphate). Guanosine 3'-diphosphate 5'-triphosphate + H2O <=> Guanosine 3',5'-bis(diphosphate) + Orthophosphate (R03409, EC 3.6.1.11, 3.6.1.40). Catalysed by exopolyphosphatase / guanosine-5'-triphosphate,3'-diphosphate pyrophosphatase: ppx (SYNGTS_3075).
- Guanosine 3',5'-bis(diphosphate) <=> GDP. Guanosine 3',5'-bis(diphosphate) + H2O <=> GDP + Diphosphate (R00336, EC 3.1.7.2). Catalysed by GTP diphosphokinase / guanosine-3',5'-bis(diphosphate) 3'-diphosphatase: spoT.
- GTP => 3',5'-Cyclic GMP. GTP <=> 3',5'-Cyclic GMP + Diphosphate (R00434, EC 4.6.1.1). Catalysed by adenylate cyclase: cyaA, sll1161.
- IDP <=> ITP. ATP + IDP <=> ADP + ITP (R00722, EC 2.7.4.6). Catalysed by nucleoside-diphosphate kinase: ndkR.
- ITP => IMP. ITP + H2O <=> IMP + Diphosphate (R00720, EC 3.6.1.66). Catalysed by XTP/dITP diphosphohydrolase: slr0402.
- ADP-ribose => D-Ribose 5-phosphate. ADP-ribose + H2O <=> AMP + D-Ribose 5-phosphate (R01054, EC 3.6.1.13, 3.6.1.-). Catalysed by ADP-ribose diphosphatase: sll1054 (SYNGTS_0070), slr2078 (SYNGTS_0839).
- alpha-D-Ribose 1-phosphate <=> D-Ribose 5-phosphate (R01057, EC 5.4.2.2). Catalysed by phosphoglucomutase: pgm (SYNGTS_3053).
- XTP => Xanthosine 5'-phosphate. XTP + H2O <=> Xanthosine 5'-phosphate + Diphosphate (R02720, EC 3.6.1.66). Catalysed by XTP/dITP diphosphohydrolase: slr0402.
- dIDP <=> dITP. ATP + dIDP <=> ADP + dITP (R03530, EC 2.7.4.6). Catalysed by nucleoside-diphosphate kinase: ndkR.
- dITP => 2'-Deoxyinosine 5'-phosphate. dITP + H2O <=> 2'-Deoxyinosine 5'-phosphate + Diphosphate (R03531, EC 3.6.1.66). Catalysed by XTP/dITP diphosphohydrolase: slr0402.
- 3'-AMP => Adenosine. 3'-AMP + H2O <=> Adenosine + Orthophosphate (R01562, EC 3.1.3.6). Catalysed by 5'/3'-nucleotidase: surE.
- Guanosine 3'-phosphate => Guanosine. Guanosine 3'-phosphate + H2O <=> Guanosine + Orthophosphate (R02148, EC 3.1.3.6). Catalysed by 5'/3'-nucleotidase: surE.
- Sulfate => Adenylyl sulfate. ATP + Sulfate <=> Diphosphate + Adenylyl sulfate (R00529, EC 2.7.7.4). Catalysed by sulfate adenylyltransferase: met3 (SYNGTS_1760).
- Adenylyl sulfate => 3'-Phosphoadenylyl sulfate. ATP + Adenylyl sulfate <=> ADP + 3'-Phosphoadenylyl sulfate (R00509, EC 2.7.1.25). Catalysed by adenylylsulfate kinase: cysC (SYNGTS_0381).
- Adenylyl sulfate => P1,P4-Bis(5'-adenosyl)tetraphosphate. Adenylyl sulfate + ATP <=> Sulfate + P1,P4-Bis(5'-adenosyl)tetraphosphate (R01618, EC 2.7.7.53). Catalysed by sulfate adenylyltransferase (ADP) / ATP adenylyltransferase: sll0509.

This pathway is Purine metabolism - Synechocystis sp. PCC 6803 GT-S.
KEGG pathway syy00230
Class: Metabolism > Nucleotide metabolism

Modules complete in this genome:
- De novo purine biosynthesis, PRPP + glutamine => IMP (M00048)
- Adenine ribonucleotide biosynthesis, IMP => ADP,ATP (M00049)
- Guanine ribonucleotide biosynthesis, IMP => GDP,GTP (M00050)
- Deoxyribonucleotide biosynthesis, ADP/GDP/CDP/UDP => dATP/dGTP/dCTP/dUTP (M00053)
- PRPP biosynthesis, ribose-5P => PRPP (M00005)
